Thiamine metabolism in Homo sapiens
Subsystem of blankName (saracardoso/Metabolic_Models), a genome-scale metabolic model of Homo sapiens. It holds 6 reactions and 3 genes.

1. MAR08744
   H2O + thiamin-PP -> H+ + Pi + thiamin-P  (mitochondria)
   Genes: NTPCR
   KEGG R00615; MetaNetX MNXR104756 Closed in the default model.

2. MAR04204, EC 2.7.6.2
   ATP + thiamin -> AMP + H+ + thiamin-PP  (cytosol)
   Genes: TPK1
   Rhea 11577, 11576; KEGG R00619; MetaNetX MNXR104886

3. MAR04206, EC 2.7.6.2
   ATP + thiamin-PP -> ADP + thiamin-PPP  (cytosol)
   Genes: TPK1
   Rhea 11241, 11240; KEGG R00616; MetaNetX MNXR104888

4. MAR04207, EC 3.6.1.28
   H2O + thiamin-PPP -> H+ + Pi + thiamin-PP  (cytosol)
   Genes: THTPA
   Rhea 11745, 11744; KEGG R00618; MetaNetX MNXR104825

5. MAR04208, EC 3.6.1.15
   H2O + thiamin-PP -> H+ + Pi + thiamin-P  (cytosol)
   Genes: NTPCR
   KEGG R00615; MetaNetX MNXR104756 Closed in the default model.

6. MAR08748
   H2O + thiamin-P -> Pi + thiamin  (cytosol)
   KEGG R02135; MetaNetX MNXR104823 Closed in the default model.